AGORA2 Salmonella enterica subsp salamae str 3588 07: Starch and sucrose metabolism
Organism: Salmonella enterica subsp salamae str 3588 07
26 reactions and 27 genes.

1. 1,4-beta-D-Glucan glucohydrolase (BGLA), EC 3.2.1.21
   cellobiose + H2O -> 2 D-glucose  (cytosol)
   Genes: SASAL_RS11930 or WP_000871540.1
   MetaNetX MNXR6106

2. beta-glucosidase (methyl-alpha-D-glucoside) (MADGBG), EC 3.2.1.21
   H2O + alpha-Methyl-D-glucoside <-> D-glucose + methanol  (cytosol)
   Genes: SASAL_RS11930 or WP_000871540.1
   MetaNetX MNXR94312

3. beta-glucosidase (MBDGBG), EC 3.2.1.21
   H2O + beta-Methylglucoside <-> D-glucose + methanol  (cytosol)
   Genes: WP_000871540.1 or SASAL_RS11930
   MetaNetX MNXR94313

4. Maltose phosphorylase (MLTP4), EC 2.4.1.8
   Maltose + phosphate <-> beta D-Glucose 1-phosphate + D-glucose  (cytosol)
   Genes: SASAL_RS22680 and SASAL_RS22680
   MetaNetX MNXR93724

5. alpha,alpha-Trehalose:orthophosphate beta-D-glucosyltransferase (TREGLUDR2), EC 2.4.1.64
   phosphate + Trehalose <-> beta D-Glucose 1-phosphate + D-glucose  (cytosol)
   Genes: SASAL_RS22680 and SASAL_RS22680
   MetaNetX MNXR93767

6. Sucrose:sucrose 1F-beta-D-fructosyltransferase (S1FBFRCTSLT)
   2 Sucrose <-> 1F-beta-D-Fructosylsucrose + D-glucose  (cytosol)
   Genes: WP_000191402.1 or SASAL_RS02430

7. beta-glucoside kinase, cellobiose kinase (CELLBK)
   ATP + cellobiose -> 6-Phospho-beta-D-glucosyl-(1,4)-D-glucose + ADP + H+  (cytosol)
   Genes: SASAL_RS01325 or WP_001257344.1
   MetaNetX MNXR26477

8. glycogen synthase (ADPGlc) (GLCS1), EC 2.4.1.21
   ADP alpha-D-glucoside(2-) -> ADP + Glycogen + H+  (cytosol)
   Genes: SASAL_RS13125
   MetaNetX MNXR80378

9. glycogen phosphorylase (GLCP)
   Glycogen + phosphate -> D-Glucose 1-phosphate  (cytosol)
   Genes: (WP_000082263.1 or SASAL_RS13185) or (WP_000993430.1 or SASAL_RS13130)
   MetaNetX MNXR93939

10. 3 phospho D glyceroyl phosphate alpha D glucose 1 phosphate 6 phosphotransferase (G16BPS)
   3-Phospho-D-glyceroyl phosphate + D-Glucose 1-phosphate <-> 3-Phospho-D-glycerate + Alpha-D-Glucose 1,6-bisphosphate  (cytosol)
   Genes: SASAL_RS10580
   MetaNetX MNXR33785

11. Maltodextrin phosphorylase (maltopentaose) (MLTP1), EC 2.4.1.1
   maltopentaose + phosphate <-> D-Glucose 1-phosphate + Maltotetraose  (cytosol)
   Genes: WP_000082263.1 or SASAL_RS13185
   MetaNetX MNXR83380

12. Maltodextrin phosphorylase (maltohexaose) (MLTP2), EC 2.4.1.1
   Maltohexaose + phosphate <-> D-Glucose 1-phosphate + maltopentaose  (cytosol)
   Genes: WP_000082263.1 or SASAL_RS13185
   MetaNetX MNXR39735

13. Maltodextrin phosphorylase (maltoheptaose) (MLTP3), EC 2.4.1.1
   maltoheptaose + phosphate <-> D-Glucose 1-phosphate + Maltohexaose  (cytosol)
   Genes: WP_000082263.1 or SASAL_RS13185
   MetaNetX MNXR39736

14. Amylomaltase (maltohexaose) (AMALT4), EC 2.4.1.25
   Maltose + Maltohexaose -> D-glucose + maltoheptaose  (cytosol)
   Genes: SASAL_RS13190
   MetaNetX MNXR94166

15. Amylomaltase (maltopentaose) (AMALT3), EC 2.4.1.25
   Maltose + maltopentaose -> D-glucose + Maltohexaose  (cytosol)
   Genes: SASAL_RS13190
   MetaNetX MNXR94165

16. Amylomaltase (maltotetraose) (AMALT2), EC 2.4.1.25
   Maltose + Maltotetraose -> D-glucose + maltopentaose  (cytosol)
   Genes: SASAL_RS13190
   MetaNetX MNXR94164

17. maltose-6-phosphate hydrolase (MALT6PH), EC 3.2.1.122
   H2O + Maltose 6-phosphate -> D-Glucose 6-phosphate + D-glucose  (cytosol)
   MetaNetX MNXR93691

18. alpha,alpha-trehalose-phosphate synthase (UDP-forming) (TRE6PS), EC 2.4.1.15
   D-Glucose 6-phosphate + UDPglucose -> H+ + alpha,alpha-Trehalose 6-phosphate + UDP  (cytosol)
   Genes: SASAL_RS21430
   MetaNetX MNXR69996

19. trehalose-6-phosphate hydrolase (TRE6PH), EC 3.2.1.93
   H2O + alpha,alpha-Trehalose 6-phosphate -> D-Glucose 6-phosphate + D-glucose  (cytosol)
   Genes: SASAL_RS08665
   MetaNetX MNXR93690

20. trehalose-phosphatase (TRE6PP), EC 3.1.3.12
   H2O + alpha,alpha-Trehalose 6-phosphate -> phosphate + Trehalose  (cytosol)
   Genes: SASAL_RS21425
   MetaNetX MNXR5121

21. maltose trehalose isomerase (MTI), EC 5.4.99.16
   Trehalose <-> Maltose  (cytosol)
   Genes: SASAL_RS16125 or WP_000002053.1
   MetaNetX MNXR3648

22. Amylomaltase (maltotriose) (AMALT1), EC 2.4.1.25
   Maltose + maltotriose -> D-glucose + Maltotetraose  (cytosol)
   Genes: SASAL_RS13190
   MetaNetX MNXR94163

23. Alpha-Glucosidase (MALT), EC 3.2.1.20
   H2O + Maltose -> 2 D-glucose  (cytosol)
   Genes: WP_001087042.1 or SASAL_RS05725
   KEGG R00028; MetaNetX MNXR101350

24. maltose O-acetyltransferase (MALTATr), EC 2.3.1.79
   Acetyl-CoA + Maltose <-> Acetyl-maltose + CoA  (cytosol)
   Genes: WP_001278785.1 or SASAL_RS05395
   MetaNetX MNXR3392

25. Alpha, Alpha-Trehalase (TREH), EC 3.2.1.28
   H2O + Trehalose -> 2 D-glucose  (cytosol)
   Genes: (SASAL_RS22015 or WP_000934254.1) or SASAL_RS12750
   KEGG R06103; MetaNetX MNXR95163

26. UDPglucose Pyrophosphohydrolase (UDPGP), EC 3.6.1.45, 3.6.1.8, 3.6.1.9
   H2O + UDPglucose -> D-Glucose 1-phosphate + 2 H+ + UMP  (cytosol)
   Genes: SASAL_RS05270
   KEGG R00287; MetaNetX MNXR105070